One subsystem of NT5022 (franciscozorrilla/melanie_screen_GEMs), a genome-scale metabolic model of an organism or community that the file does not name: 4 reactions and 5 genes.
The model file names no subsystems; reactions are grouped by the subsystem or pathway that their identifiers have in BiGG, VMH, KEGG or MetaCyc, so a group may be only a fragment of its pathway.

1. Lacaldehyde reductase (R-propane-1,2-diol forming), EC 1.1.1.77
   H+ + D-Lactaldehyde + NADH ⇌ (R)-Propane-1,2-diol + NAD+  (cytosol)
   Genes: NZ_CP028341_1_407

2. Methylglyoxal synthase, EC 4.2.3.3
   Dihydroxyacetone phosphate → Methylglyoxal + Phosphate  (cytosol)
   Genes: NZ_CP028341_1_382 (can also be spontaneous)

3. Aldose reductase (methylglyoxal), EC 1.1.1.-
   H+ + Methylglyoxal + NADPH → Acetol + NADP+  (cytosol)
   Genes: NZ_CP028341_1_1056 or NZ_CP028341_1_1561 or NZ_CP028341_1_98

4. L-Lactaldehyde:NADP+ 1-oxidoreductase, EC 1.2.1.49
   H+ + Methylglyoxal + NADPH → L-Lactaldehyde + NADP+  (cytosol)

Subsystem: Methylglyoxal Metabolism